A KEGG organism pathway
Organism: Zymomonas mobilis subsp. mobilis NCIMB 11163 (Prokaryotes > Bacteria > Alphaproteobacteria > Zymomonas)
Derived from the reference map by orthology, which does not show that the pathway is active here.

Genes:
  Za10_1520: exodeoxyribonuclease III Xth [K01142; EC 3.1.11.2]
  Za10_1786: exodeoxyribonuclease III Xth [K01142; EC 3.1.11.2]
  Za10_0864: HhH-GPD family protein [K01247; EC 3.2.2.21]
  Za10_0875: DNA ligase, NAD-dependent [K01972; EC 6.5.1.2]
  Za10_0987: DNA polymerase I [K02335; EC 2.7.7.7]
  Za10_1542: A/G-specific adenine glycosylase [K03575; EC 3.2.2.31]
  Za10_0104: single-stranded-DNA-specific exonuclease RecJ [K07462; EC 3.1.-.-]
  Za10_0142: formamidopyrimidine-DNA glycosylase [K10563; EC 3.2.2.23, 4.2.99.18]
  Za10_0566: endonuclease III [K10773; EC 3.2.2.-, 4.2.99.18]
  Za10_0144: Uracil-DNA glycosylase superfamily [K21929; EC 3.2.2.27]
  Za10_0209: phage SPO1 DNA polymerase-related protein [K21929; EC 3.2.2.27]
  Za10_1569: Uracil-DNA glycosylase superfamily [K21929; EC 3.2.2.27]

The pathway described above: Base excision repair - Zymomonas mobilis subsp. mobilis NCIMB 11163
KEGG pathway zmn03410
Class: Genetic Information Processing > Replication and repair

Base excision repair (BER) is the predominant DNA damage repair pathway for the processing of small base lesions, derived from oxidation and alkylation damages. BER is normally defined as DNA repair initiated by lesion-specific DNA glycosylases and completed by either of the two sub-pathways: short-patch BER where only one nucleotide is replaced and long-patch BER where 2-13 nucleotides are replaced. Each sub-pathway of BER relies on the formation of protein complexes that assemble at the site of the DNA lesion and facilitate repair in a coordinated fashion. This process of complex formation appears to provide an increase in specificity and efficiency to the BER pathway, thereby facilitating the maintenance of genome integrity by preventing the accumulation of highly toxic repair intermediates.
